Entner-Doudoroff pathway III (semi-phosphorylative) in an organism or community that the file does not name
Subsystem of MGYG000318321.gff (ParkinsonLab/ChickenGIT_modeling), a genome-scale metabolic model of an organism or community that the file does not name. It holds 5 reactions and 5 genes.

1. 2-Phospho-D-glycerate 2,3-phosphomutase, EC 5.4.2.12
   2-Phospho-D-glycerate ⇌ 3-Phosphoglycerate  (cytosol)
   Genes: MGYG000318321_3_17348_18862

2. D-gluconate hydro-lyase (2-dehydro-3-deoxy-D-gluconate-forming), EC 4.2.1.140, 4.2.1.39
   GLCN → H2O + 2-keto-3-deoxygluconate  (cytosol)
   Genes: MGYG000318321_32_4883_3228

3. ATP:2-dehydro-3-deoxy-D-gluconate 6-phosphotransferase, EC 2.7.1.178, 2.7.1.45
   ATP + 2-keto-3-deoxygluconate → H+ + ADP + 2-Keto-3-deoxy-6-phosphogluconate  (cytosol)
   Genes: MGYG000318321_13_32009_33028

4. ATP:2-dehydro-3-deoxy-D-gluconate 6-phosphotransferase, EC 2.7.1.178, 2.7.1.45
   ATP + 2-keto-3-deoxygluconate → H+ + ADP + 2-Dehydro-3-deoxy-D-galactonate 6-phosphate  (cytosol)
   Genes: MGYG000318321_13_32009_33028

5. D-4-Hydroxy-2-oxoglutarate glyoxylate-lyase, EC 4.1.1.112, 4.1.1.3, 7.2.4.2
   (2R)-2-hydroxy-4-oxopentanedioate ⇌ Pyruvate + Glyoxalate  (cytosol)
   Genes: MGYG000318321_5_2739_4025 and MGYG000318321_5_4114_5436

Genes: MGYG000318321_3_17348_18862, MGYG000318321_32_4883_3228, MGYG000318321_13_32009_33028, MGYG000318321_5_2739_4025, MGYG000318321_5_4114_5436